Pathway: Biosynthesis of nucleotide sugars - Rippkaea orientalis PCC 8801
KEGG pathway cyp01250
Organism: Rippkaea orientalis PCC 8801 (Prokaryotes > Bacteria > Cyanobacteriota > Rippkaea)
Genes are placed on KEGG's reference pathway by orthology. The organism may not use every step.
Class: Pathway map

## UDP-MurNAc biosynthesis, Fru-6P => UDP-MurNAc (module M00995, complete in this genome)
1) D-Fructose 6-phosphate => D-Glucosamine 6-phosphate. L-Glutamine + D-Fructose 6-phosphate <=> L-Glutamate + D-Glucosamine 6-phosphate (R00768, EC 2.6.1.16). Catalysed by glutamine---fructose-6-phosphate transaminase (isomerizing): PCC8801_3946.
2) D-Glucosamine 6-phosphate => alpha-D-Glucosamine 1-phosphate. alpha-D-Glucosamine 1-phosphate <=> D-Glucosamine 6-phosphate (R02060, EC 5.4.2.10). Catalysed by phosphoglucosamine mutase: PCC8801_0818.
3) alpha-D-Glucosamine 1-phosphate => N-Acetyl-alpha-D-glucosamine 1-phosphate. Acetyl-CoA + alpha-D-Glucosamine 1-phosphate <=> CoA + N-Acetyl-alpha-D-glucosamine 1-phosphate (R05332, EC 2.3.1.157). Catalysed by bifunctional UDP-N-acetylglucosamine pyrophosphorylase / glucosamine-1-phosphate N-acetyltransferase: PCC8801_4359.
4) N-Acetyl-alpha-D-glucosamine 1-phosphate => UDP-N-acetyl-alpha-D-glucosamine. UTP + N-Acetyl-alpha-D-glucosamine 1-phosphate <=> Diphosphate + UDP-N-acetyl-alpha-D-glucosamine (R00416, EC 2.7.7.23). Catalysed by bifunctional UDP-N-acetylglucosamine pyrophosphorylase / glucosamine-1-phosphate N-acetyltransferase: PCC8801_4359.
5) UDP-N-acetyl-alpha-D-glucosamine => UDP-N-acetyl-3-(1-carboxyvinyl)-D-glucosamine. Phosphoenolpyruvate + UDP-N-acetyl-alpha-D-glucosamine <=> UDP-N-acetyl-3-(1-carboxyvinyl)-D-glucosamine + Orthophosphate (R00660, EC 2.5.1.7). Catalysed by UDP-N-acetylglucosamine 1-carboxyvinyltransferase: PCC8801_2950.
6) UDP-N-acetyl-3-(1-carboxyvinyl)-D-glucosamine => UDP-N-acetylmuramate. UDP-N-acetylmuramate + NAD+ <=> UDP-N-acetyl-3-(1-carboxyvinyl)-D-glucosamine + NADH + H+ (R03191, EC 1.3.1.98). Catalysed by UDP-N-acetylmuramate dehydrogenase: PCC8801_2555. Alternatively: UDP-N-acetylmuramate + NADP+ <=> UDP-N-acetyl-3-(1-carboxyvinyl)-D-glucosamine + NADPH + H+ (R03192, EC 1.3.1.98). Catalysed by UDP-N-acetylmuramate dehydrogenase: PCC8801_2555.

## dTDP-L-Rha biosynthesis, Glc-1P => dTDP-L-Rha (module M00793, complete in this genome)
1) D-Glucose 1-phosphate => dTDP-glucose. dTTP + D-Glucose 1-phosphate <=> Diphosphate + dTDP-glucose (R02328, EC 2.7.7.24). Catalysed by glucose-1-phosphate thymidylyltransferase: PCC8801_0480.
2) dTDP-glucose => dTDP-4-oxo-6-deoxy-D-glucose. dTDP-glucose <=> dTDP-4-oxo-6-deoxy-D-glucose + H2O (R06513, EC 4.2.1.46). Catalysed by dTDP-glucose 4,6-dehydratase: PCC8801_0481.
3) dTDP-4-oxo-6-deoxy-D-glucose <=> dTDP-4-dehydro-beta-L-rhamnose (R06514, EC 5.1.3.13). Catalysed by dTDP-4-dehydrorhamnose 3,5-epimerase: PCC8801_2417, PCC8801_3332.
4) dTDP-4-dehydro-beta-L-rhamnose => dTDP-L-rhamnose. dTDP-L-rhamnose + NADP+ <=> dTDP-4-dehydro-beta-L-rhamnose + NADPH + H+ (R02777, EC 1.1.1.133). Catalysed by dTDP-4-dehydrorhamnose reductase: PCC8801_0094, PCC8801_0478.

## GDP-DDmanHep biosynthesis, sedoheptulose-7P => GDP-DDmanHep (module M01028, complete in this genome)
1) Sedoheptulose 7-phosphate <=> D-glycero-alpha-D-manno-Heptose 7-phosphate (R09769, EC 5.3.1.28). Catalysed by D-sedoheptulose 7-phosphate isomerase: PCC8801_2319.
2) D-glycero-alpha-D-manno-Heptose 7-phosphate => D-glycero-alpha-D-manno-Heptose 1,7-bisphosphate. D-glycero-alpha-D-manno-Heptose 7-phosphate + ATP <=> D-glycero-alpha-D-manno-Heptose 1,7-bisphosphate + ADP (R09770, EC 2.7.1.168). Catalysed by D-glycero-alpha-D-manno-heptose-7-phosphate kinase: PCC8801_1635.
3) D-glycero-alpha-D-manno-Heptose 1,7-bisphosphate => D-glycero-alpha-D-manno-Heptose 1-phosphate. D-glycero-alpha-D-manno-Heptose 1,7-bisphosphate + H2O <=> D-glycero-alpha-D-manno-Heptose 1-phosphate + Orthophosphate (R09771, EC 3.1.3.83). Catalysed by D-glycero-D-manno-heptose 1,7-bisphosphate phosphatase: PCC8801_2318.
4) D-glycero-alpha-D-manno-Heptose 1-phosphate => GDP-D-glycero-alpha-D-manno-heptose. D-glycero-alpha-D-manno-Heptose 1-phosphate + GTP <=> GDP-D-glycero-alpha-D-manno-heptose + Diphosphate (R09772, EC 2.7.7.71). Catalysed by D-glycero-alpha-D-manno-heptose 1-phosphate guanylyltransferase: PCC8801_1636.

## UDP-Glc biosynthesis, Glc => UDP-Glc (module M00549, complete in this genome)
1) alpha-D-Glucose => alpha-D-Glucose 6-phosphate. ATP + alpha-D-Glucose <=> ADP + alpha-D-Glucose 6-phosphate (R01786, EC 2.7.1.2). Catalysed by glucokinase: PCC8801_2738; glucokinase: PCC8801_3649.
2) alpha-D-Glucose 6-phosphate => D-Glucose 1-phosphate. D-Glucose 1-phosphate <=> alpha-D-Glucose 6-phosphate (R00959, EC 5.4.2.2). Catalysed by phosphoglucomutase: PCC8801_3290.
3) D-Glucose 1-phosphate => UDP-glucose. UTP + D-Glucose 1-phosphate <=> Diphosphate + UDP-glucose (R00289, EC 2.7.7.9). Catalysed by UTP---glucose-1-phosphate uridylyltransferase: PCC8801_0925.

## GDP-L-Fuc biosynthesis, GDP-Man => GDP-L-Fuc (module M01016, complete in this genome)
1) GDP-mannose => GDP-4-dehydro-6-deoxy-D-mannose. GDP-mannose <=> GDP-4-dehydro-6-deoxy-D-mannose + H2O (R00888, EC 4.2.1.47). Catalysed by GDPmannose 4,6-dehydratase: PCC8801_2106, PCC8801_2561.
2) GDP-4-dehydro-6-deoxy-D-mannose => GDP-L-fucose. GDP-L-fucose + NADP+ <=> GDP-4-dehydro-6-deoxy-D-mannose + NADPH + H+ (R05692, EC 1.1.1.271). Catalysed by GDP-L-fucose synthase: PCC8801_2562.

## UDP-GlcA/GalA biosynthesis, UDP-Glc => UDP-GlcA => UDP-GalA (module M00999, complete in this genome)
1) UDP-glucose => UDP-glucuronate. UDP-glucose + H2O + 2 NAD+ <=> UDP-glucuronate + 2 NADH + 2 H+ (R00286, EC 1.1.1.22). Catalysed by UDPglucose 6-dehydrogenase: PCC8801_0894.
2) UDP-glucuronate <=> UDP-D-galacturonate (R01385, EC 5.1.3.6). Catalysed by UDP-glucuronate 4-epimerase: PCC8801_3879.

## GDP-D-Rha4N biosynthesis, Fru-6P => GDP-D-Rha4N (module M01006, partly present)
1) D-Fructose 6-phosphate <=> D-Mannose 6-phosphate. D-Mannose 6-phosphate <=> D-Fructose 6-phosphate (R00772, EC 5.3.1.8). Catalysed by mannose-6-phosphate isomerase: PCC8801_1114, PCC8801_1496.
2) D-Mannose 6-phosphate => D-Mannose 1-phosphate. Reaction R01818. No gene is listed for this step.
3) D-Mannose 1-phosphate => GDP-mannose. GTP + D-Mannose 1-phosphate <=> Diphosphate + GDP-mannose (R00885, EC 2.7.7.13). Catalysed by mannose-1-phosphate guanylyltransferase: PCC8801_2766.
4) GDP-mannose => GDP-4-dehydro-6-deoxy-D-mannose. Reaction R00888 (PCC8801_2106, PCC8801_2561), as in step 1 of module M01016.
5) GDP-4-dehydro-6-deoxy-D-mannose => GDP-4-amino-4,6-dideoxy-alpha-D-mannose. GDP-4-amino-4,6-dideoxy-alpha-D-mannose + 2-Oxoglutarate <=> GDP-4-dehydro-6-deoxy-D-mannose + L-Glutamate (R10460, EC 2.6.1.102). Catalysed by perosamine synthetase: PCC8801_0082.

## CDP-Abe biosynthesis, Glc-1P => CDP-Abe (module M01030, partly present)
1) D-Glucose 1-phosphate => CDP-glucose. CTP + D-Glucose 1-phosphate <=> Diphosphate + CDP-glucose (R00956, EC 2.7.7.33). Catalysed by glucose-1-phosphate cytidylyltransferase: PCC8801_3335.
2) CDP-glucose => CDP-4-dehydro-6-deoxy-D-glucose. CDP-glucose <=> CDP-4-dehydro-6-deoxy-D-glucose + H2O (R02426, EC 4.2.1.45). Catalysed by CDP-glucose 4,6-dehydratase: PCC8801_3334.
3) CDP-4-dehydro-6-deoxy-D-glucose => CDP-4-dehydro-3,6-dideoxy-D-glucose. Reaction R03391 or R03392. No gene is listed for this step.
4) CDP-4-dehydro-3,6-dideoxy-D-glucose => CDP-abequose. Reaction R08711. No gene is listed for this step.

## Further reactions
* Sedoheptulose 7-phosphate <=> D-glycero-beta-D-manno-Heptose 7-phosphate (R05645, EC 5.3.1.28). Catalysed by D-sedoheptulose 7-phosphate isomerase: PCC8801_2319.
* D-glycero-beta-D-manno-Heptose 1,7-bisphosphate => D-glycero-beta-D-manno-Heptose 1-phosphate. D-glycero-beta-D-manno-Heptose 1,7-bisphosphate + H2O <=> D-glycero-beta-D-manno-Heptose 1-phosphate + Orthophosphate (R05647, EC 3.1.3.82). Catalysed by D-glycero-D-manno-heptose 1,7-bisphosphate phosphatase: PCC8801_2318.
* 1,6-Anhydro-N-acetyl-beta-muramate => N-Acetylmuramic acid 6-phosphate. ATP + 1,6-Anhydro-N-acetyl-beta-muramate + H2O <=> ADP + N-Acetylmuramic acid 6-phosphate (R12755, EC 2.7.1.170). Catalysed by anhydro-N-acetylmuramic acid kinase: PCC8801_2235.
* UDP-glucuronate => UDP-D-xylose. UDP-glucuronate <=> UDP-D-xylose + CO2 (R01384, EC 4.1.1.35). Catalysed by UDP-glucuronate decarboxylase: PCC8801_0893.
* alpha-D-Galactose 1-phosphate => UDP-alpha-D-galactose. UDP-glucose + alpha-D-Galactose 1-phosphate <=> D-Glucose 1-phosphate + UDP-alpha-D-galactose (R00955, EC 2.7.7.12). Catalysed by UDPglucose--hexose-1-phosphate uridylyltransferase: PCC8801_3370.
* UDP-N-acetyl-alpha-D-glucosamine <=> UDP-N-acetyl-D-mannosamine (R00420, EC 5.1.3.14). Catalysed by UDP-N-acetylglucosamine 2-epimerase (non-hydrolysing): PCC8801_0463.
* UDP-glucose <=> UDP-alpha-D-galactose (R00291, EC 5.1.3.2). Catalysed by UDP-glucose 4-epimerase: PCC8801_0043, PCC8801_0907, PCC8801_4141.
* D-Glucose 1-phosphate => ADP-glucose. ATP + D-Glucose 1-phosphate <=> Diphosphate + ADP-glucose (R00948, EC 2.7.7.27). Catalysed by glucose-1-phosphate adenylyltransferase: PCC8801_4064.
* alpha-D-Glucose 6-phosphate <=> D-Fructose 6-phosphate (R13199, EC 5.3.1.9). Catalysed by glucose-6-phosphate isomerase: PCC8801_0439.
* UDP-glucose => UDP-6-sulfoquinovose. UDP-glucose + Sulfite <=> UDP-6-sulfoquinovose + H2O (R05775, EC 3.13.1.1). Catalysed by UDP-sulfoquinovose synthase: PCC8801_0623.
* D-Fructose => D-Fructose 6-phosphate. ATP + D-Fructose <=> ADP + D-Fructose 6-phosphate (R00760, EC 2.7.1.4). Catalysed by fructokinase: PCC8801_0996.

## Modules complete in this genome
* UDP-Glc biosynthesis, Glc => UDP-Glc (M00549)
* dTDP-L-Rha biosynthesis, Glc-1P => dTDP-L-Rha (M00793)
* UDP-GlcNAc biosynthesis, prokaryotes, Fru-6P => UDP-GlcNAc (M00909)
* UDP-MurNAc biosynthesis, Fru-6P => UDP-MurNAc (M00995)
* GDP-L-Fuc biosynthesis, GDP-Man => GDP-L-Fuc (M01016)
* GDP-DDmanHep biosynthesis, sedoheptulose-7P => GDP-DDmanHep (M01028)
* UDP-GlcA/GalA biosynthesis, UDP-Glc => UDP-GlcA => UDP-GalA (M00999)
